Pathway: Citrate cycle (TCA cycle) - Bacillus sp. OxB-1
KEGG pathway baco00020
Organism: Bacillus sp. OxB-1 (Prokaryotes > Bacteria > Bacilli > Bacillus)
Projected from a reference pathway through KEGG orthologs, so not all of it need apply to this organism.
Class: Metabolism > Carbohydrate metabolism

The citrate cycle (TCA cycle, Krebs cycle) is an important aerobic pathway for the final steps of the oxidation of carbohydrates and fatty acids. The cycle starts with acetyl-CoA, the activated form of acetate, derived from glycolysis and pyruvate oxidation for carbohydrates and from beta oxidation of fatty acids. The two-carbon acetyl group in acetyl-CoA is transferred to the four-carbon compound of oxaloacetate to form the six-carbon compound of citrate. In a series of reactions two carbons in citrate are oxidized to CO2 and the reaction pathway supplies NADH for use in the oxidative phosphorylation and other metabolic processes. The pathway also supplies important precursor metabolites including 2-oxoglutarate. At the end of the cycle the remaining four-carbon part is transformed back to oxaloacetate. According to the genome sequence data, many organisms seem to lack genes for the full cycle, but contain genes for specific segments.

## Citrate cycle (TCA cycle, Krebs cycle) (module M00009, complete in this genome)
1. Acetyl-CoA + Oxaloacetate <=> Citrate. Citrate + CoA <=> Acetyl-CoA + H2O + Oxaloacetate (R00351, EC 2.3.3.1, 2.3.3.5). Catalysed by citrate synthase: OXB_3268.
2. Citrate <=> Isocitrate. Citrate <=> cis-Aconitate + H2O (R01325, EC 4.2.1.3). Catalysed by aconitate hydratase: OXB_2619. Then: Isocitrate <=> cis-Aconitate + H2O (R01900, EC 4.2.1.3). Catalysed by aconitate hydratase: OXB_2619. Alternatively: Citrate <=> Isocitrate (R01324, EC 4.2.1.3). Catalysed by aconitate hydratase: OXB_2619.
3. Isocitrate => 2-Oxoglutarate. Isocitrate + NADP+ <=> Oxalosuccinate + NADPH + H+ (R01899, EC 1.1.1.42). Catalysed by isocitrate dehydrogenase: OXB_3267. Then: Oxalosuccinate <=> 2-Oxoglutarate + CO2 (R00268, EC 1.1.1.42). Catalysed by isocitrate dehydrogenase: OXB_3267. Alternatively: Isocitrate + NADP+ <=> 2-Oxoglutarate + CO2 + NADPH + H+ (R00267, EC 1.1.1.42). Catalysed by isocitrate dehydrogenase: OXB_3267.
4. 2-Oxoglutarate + Enzyme N6-(lipoyl)lysine => [Dihydrolipoyllysine-residue succinyltransferase] S-succinyldihydrolipoyllysine. 2-Oxoglutarate + Thiamin diphosphate <=> 3-Carboxy-1-hydroxypropyl-ThPP + CO2 (R00621, EC 1.2.4.2). Catalysed by 2-oxoglutarate dehydrogenase E1 component: OXB_2541. Then: 3-Carboxy-1-hydroxypropyl-ThPP + Enzyme N6-(lipoyl)lysine <=> [Dihydrolipoyllysine-residue succinyltransferase] S-succinyldihydrolipoyllysine + Thiamin diphosphate (R03316, EC 1.2.4.2). Catalysed by 2-oxoglutarate dehydrogenase E1 component: OXB_2541. Alternatively: 2-Oxoglutarate + Enzyme N6-(lipoyl)lysine <=> [Dihydrolipoyllysine-residue succinyltransferase] S-succinyldihydrolipoyllysine + CO2 (R01700, EC 1.2.4.2). Catalysed by 2-oxoglutarate dehydrogenase E1 component: OXB_2541.
5. [Dihydrolipoyllysine-residue succinyltransferase] S-succinyldihydrolipoyllysine <=> Succinyl-CoA + Enzyme N6-(dihydrolipoyl)lysine. Succinyl-CoA + Enzyme N6-(dihydrolipoyl)lysine <=> CoA + [Dihydrolipoyllysine-residue succinyltransferase] S-succinyldihydrolipoyllysine (R02570, EC 2.3.1.61). Catalysed by 2-oxoglutarate dehydrogenase E2 component (dihydrolipoamide succinyltransferase): OXB_2542.
6. Enzyme N6-(dihydrolipoyl)lysine <=> Enzyme N6-(lipoyl)lysine. Enzyme N6-(dihydrolipoyl)lysine + NAD+ <=> Enzyme N6-(lipoyl)lysine + NADH + H+ (R07618, EC 1.8.1.4). Catalysed by dihydrolipoyl dehydrogenase: OXB_1906, OXB_2732.
7. Succinyl-CoA <=> Succinate. ATP + Succinate + CoA <=> ADP + Orthophosphate + Succinyl-CoA (R00405, EC 6.2.1.5). Catalysed by succinyl-CoA synthetase alpha subunit: OXB_2030; succinyl-CoA synthetase beta subunit: OXB_2029. Alternatively: Succinyl-CoA + Acetate <=> Acetyl-CoA + Succinate (R10343, EC 2.8.3.18). Catalysed by succinyl-CoA:acetate CoA-transferase: OXB_0828.
8. Succinate <=> Fumarate. Quinone + Succinate <=> Hydroquinone + Fumarate (R02164, EC 1.3.5.1). Catalysed by succinate dehydrogenase flavoprotein subunit: OXB_3198; succinate dehydrogenase iron-sulfur subunit: OXB_3197; succinate dehydrogenase cytochrome b subunit: OXB_3199.
9. Fumarate <=> (S)-Malate. (S)-Malate <=> Fumarate + H2O (R01082, EC 4.2.1.2). Catalysed by fumarate hydratase, class I: OXB_0254; fumarate hydratase, class II: OXB_0557.
10. (S)-Malate => Oxaloacetate. (S)-Malate + NAD+ <=> Oxaloacetate + NADH + H+ (R00342, EC 1.1.1.37). Catalysed by malate dehydrogenase: OXB_0396, OXB_1308, OXB_3266. Alternatively: (S)-Malate + Quinone <=> Oxaloacetate + Hydroquinone (R00361, EC 1.1.5.4). Catalysed by malate dehydrogenase (quinone): OXB_0897.

## Pyruvate oxidation, pyruvate => acetyl-CoA (module M00307, complete in this genome)
1. Pyruvate + Thiamin diphosphate => 2-(alpha-Hydroxyethyl)thiamine diphosphate. Pyruvate + Thiamin diphosphate <=> 2-(alpha-Hydroxyethyl)thiamine diphosphate + CO2 (R00014, EC 1.2.4.1). Catalysed by pyruvate dehydrogenase E1 component subunit alpha: OXB_1903; pyruvate dehydrogenase E1 component subunit beta: OXB_1904.
2. 2-(alpha-Hydroxyethyl)thiamine diphosphate + Enzyme N6-(lipoyl)lysine <=> [Dihydrolipoyllysine-residue acetyltransferase] S-acetyldihydrolipoyllysine + Thiamin diphosphate (R03270, EC 1.2.4.1). Catalysed by pyruvate dehydrogenase E1 component subunit alpha: OXB_1903; pyruvate dehydrogenase E1 component subunit beta: OXB_1904.
3. [Dihydrolipoyllysine-residue acetyltransferase] S-acetyldihydrolipoyllysine <=> Acetyl-CoA + Enzyme N6-(dihydrolipoyl)lysine. Acetyl-CoA + Enzyme N6-(dihydrolipoyl)lysine <=> CoA + [Dihydrolipoyllysine-residue acetyltransferase] S-acetyldihydrolipoyllysine (R02569, EC 2.3.1.12). Catalysed by pyruvate dehydrogenase E2 component (dihydrolipoyllysine-residue acetyltransferase): OXB_1905.
  Alternative to steps 1-3: Pyruvate => Acetyl-CoA. Pyruvate + CoA + NAD+ <=> Acetyl-CoA + CO2 + NADH + H+ (R00209, EC 1.2.1.104). Catalysed by pyruvate dehydrogenase E1 component subunit alpha: OXB_1903; pyruvate dehydrogenase E1 component subunit beta: OXB_1904; dihydrolipoyl dehydrogenase: OXB_1906, OXB_2732; pyruvate dehydrogenase E2 component (dihydrolipoyllysine-residue acetyltransferase): OXB_1905.
4. Enzyme N6-(dihydrolipoyl)lysine <=> Enzyme N6-(lipoyl)lysine. Reaction R07618 (OXB_1906, OXB_2732), as in step 6 of module M00009.

## Further reactions
  Oxaloacetate => Phosphoenolpyruvate. ATP + Oxaloacetate <=> ADP + Phosphoenolpyruvate + CO2 (R00341, EC 4.1.1.49). Catalysed by phosphoenolpyruvate carboxykinase (ATP): OXB_0002.
  Pyruvate => Oxaloacetate. ATP + Pyruvate + HCO3- <=> ADP + Orthophosphate + Oxaloacetate (R00344, EC 6.4.1.1). Catalysed by pyruvate carboxylase: OXB_1918.

## Compounds on the reference map, across all species
Pyruvate; Acetyl-CoA; 2-Oxoglutarate; Oxaloacetate; Succinate; Thiamin diphosphate; Phosphoenolpyruvate; Succinyl-CoA; Fumarate; (S)-Malate; Citrate; Isocitrate; cis-Aconitate; 2-(alpha-Hydroxyethyl)thiamine diphosphate; Oxalosuccinate; 3-Carboxy-1-hydroxypropyl-ThPP; Enzyme N6-(lipoyl)lysine; Enzyme N6-(dihydrolipoyl)lysine; [Dihydrolipoyllysine-residue succinyltransferase] S-succinyldihydrolipoyllysine; [Dihydrolipoyllysine-residue acetyltransferase] S-acetyldihydrolipoyllysine

## Modules complete in this genome
  Citrate cycle, first carbon oxidation, oxaloacetate => 2-oxoglutarate (M00010)
  Citrate cycle, second carbon oxidation, 2-oxoglutarate => oxaloacetate (M00011)
  Gluconeogenesis, oxaloacetate => fructose-6P (M00003)
  Citrate cycle (TCA cycle, Krebs cycle) (M00009)
  Pyruvate oxidation, pyruvate => acetyl-CoA (M00307)

## Related pathways
  Glycolysis / Gluconeogenesis; Fatty acid biosynthesis; Fatty acid degradation; Oxidative phosphorylation; Arginine biosynthesis; Alanine, aspartate and glutamate metabolism; Valine, leucine and isoleucine degradation; Tyrosine metabolism; D-Amino acid metabolism; Glyoxylate and dicarboxylate metabolism
